blankName (saracardoso/Metabolic_Models): Histidine metabolism
Organism: Homo sapiens
15 reactions and 45 genes.

reaction | equation | compartment | EC | gene rule | PMID
MAR04658 | 5-formiminotetrahydrofolate + glutamate => H+ + N-formimino-L-glutamate + THF | cytosol | 2.1.2.5 | FTCD | 10773664, 13672973, 14697341, 15272307, 7050870, 9677387 Closed in the default model.
Formation of homocarnosine | 4-aminobutyrate + ATP + histidine => AMP + H+ + homocarnosine + PPi | cytosol | 6.3.2.11 | CARNS1 | 448355, 487087 Closed in the default model.
Hydrolysis of homocarnosine | H2O + homocarnosine => 4-aminobutyrate + histidine | cytosol | 3.4.13.18, 3.4.13.20 | CNDP2 or CNDP1 | 2334521, 4026801
MAR04428 | H+ + histidine => CO2 + histamine | cytosol | 4.1.1.22, 4.1.1.28 | DDC or HDC | 11513473, 6778871 Closed in the default model.
MAR04429 | histamine + SAM => H+ + N-methylhistamine + SAH | cytosol | 2.1.1.8 | HNMT | -
MAR04430 | H2O + N-methylhistamine + O2 => H+ + H2O2 + methylimidazole-acetaldehyde + NH3 | cytosol | 1.4.3.4 | AOC1 or MAOB or AOC3 or AOC2 or MAOA | -
MAR04431 | H2O + methylimidazole-acetaldehyde + NAD+ => 2 H+ + methylimidazoleacetic acid + NADH | cytosol | 1.2.1.5 | ALDH3B1 or ALDH3A1 or ALDH3B2 or ALDH1A3 | -
MAR08783 | H2O + histamine + O2 => H+ + H2O2 + imidazole-4-acetaldehyde + NH3 | cytosol | 1.4.3.6, 1.4.3.21, 1.4.3.22 | AOC1 or AOC3 or AOC2 | -
MAR08784 | H2O + imidazole-4-acetaldehyde + NAD+ => 2 H+ + imidazole-4-acetate + NADH | cytosol | 1.2.1.3 | ALDH3A2 or ALDH2 or ALDH1B1 or ALDH9A1 or ALDH7A1 | -
MAR04437 | histidine => H+ + NH3 + urocanate | cytosol | 4.3.1.3 | HAL | 9432011
MAR04712 | H2O + urocanate => 4-imidazolone-5-propanoate | cytosol | 4.2.1.49 | UROC1 | 14702039 Closed in the default model.
MAR04660 | 4-imidazolone-5-propanoate + H2O => H+ + N-formimino-L-glutamate | cytosol | 3.5.2.7 | AMDHD1 | 13739526, 13914653 Closed in the default model.
Formation of Methyl-Histidine | histidine + SAM <=> H+ + SAH + 3-Methylhistidine | cytosol | 2.1.1.- | - | 21962087
MAR05338 | acetyl-CoA + S-[2-carboxy-1-(1H-imidazol-4-yl)ethyl]-L-cysteine => CoA + H+ + N-acetyl-S-[2-carboxy-1-(1H-imidazol-4-yl)ethyl]-L-cysteine | cytosol | 2.3.1.199 | ELOVL5 or ELOVL1 or ELOVL4 or ELOVL3 or ELOVL7 or ELOVL6 or ELOVL2 | 8898873, 11669511 Closed in the default model.
MAR05339 | H2O + N-acetyl-S-[2-carboxy-1-(1H-imidazol-4-yl)ethyl]-L-cysteine => acetate + S-[2-carboxy-1-(1H-imidazol-4-yl)ethyl]-L-cysteine | cytosol | 3.5.1.- | SIRT2 or SIRT6 or ACER3 or SIRT1 or SIRT5 or OARD1 or ACY3 or MACROD1 or NAAA or SIRT3 or NTAQ1 or NTAN1 or MACROD2 or SIRT7 | 11669511, 8898873 Closed in the default model.